NceranaePA08_1199 (maureencarey/paradigm): Methionine Metabolism
Organism: an organism or community that the file does not name
4 reactions and 2 genes.
The model file names no subsystems; reactions are grouped by the subsystem or pathway that their identifiers have in BiGG, VMH, KEGG or MetaCyc, so a group may be only a fragment of its pathway.

reaction | equation | compartment | EC | gene rule | PMID
METAT: Methionine adenosyltransferase | ATP + H2O + L-Methionine -> S-Adenosyl-L-methionine + Phosphate + Diphosphate | cytosol | 2.5.1.6 | AAJ76_2600043692-t41_1-p1 | -
DIPS: Diphthine synthase | S-Adenosyl-L-methionine + 2 3 Carboxy 3 aminopropyl L histidine -> S-Adenosyl-L-homocysteine + 2 3 Carboxy 3 methylammonio propyl L histidine + H+ | cytosol | 2.1.1.98 | AAJ76_3700033649-t41_1-p1 | -
AHCi: Adenosylhomocysteinase | S-Adenosyl-L-homocysteine + H2O -> Adenosine + L-Homocysteine | cytosol | 3.3.1.1 | - | -
HCYSMT: Homocysteine S-methyltransferase | S-Adenosyl-L-methionine + L-Homocysteine -> S-Adenosyl-L-homocysteine + H+ + L-Methionine | cytosol | 2.1.1.10 | - | -

Genes: AAJ76_2600043692-t41_1-p1, AAJ76_3700033649-t41_1-p1